BOFsensitivity_Yl (jdtibochab/sensitivityAnalysis): Purine Metabolism
Organism: an organism or community that the file does not name
3 reactions and 1 gene.

1. ADP:ATP adenylyltransferase (adatt)
   ADP + ATP + H+ => Phosphate + ap4a  (cytosol)

2. APS:ATP adenylyltransferase (apatt)
   Adenosine 5'-phosphosulfate + ATP => Sulfate + ap4a  (cytosol)

3. bis(5-adenosyl)-triphosphatase (btp)
   H2O + apppa => ADP + AMP + 2 H+  (cytosol)
   Genes: snap_masked_Scaffold_346-abinit-gene-0.76